Path2Models BMID000000140411: Phenylalanine metabolism
Organism: Treponema azotonutricium (strain ATCC BAA-888 / DSM 13862 / ZAS-9)
8 reactions and 15 genes.
The model assigns no subsystems; reactions are grouped by the KEGG pathway of their KEGG reaction, so a group may be only a fragment of its pathway. Arrows are two-way because the pipeline did not curate directions.

reaction | equation | compartment | EC | gene rule | PMID
MNXR4073_i: Phenylacetate:CoA ligase | diphosphate(3-) + AMP + phenylacetyl-CoA(4-) <=> CoA + ATP + phenylacetate | intracellular | 6.2.1.-, 6.2.1.30 | TREAZ_1327 or TREAZ_3588 or TREAZ_3594 or MetaCyc_GHPL_1012_MONOMER or MetaCyc_GHPL_2409_MONOMER or MetaCyc_GHPL_2415_MONOMER | -
MNXR32168_i: L-Phenylalanine:2-oxoglutarate aminotransferase | 2-oxoglutarate + L-phenylalanine <=> keto-phenylpyruvate + L-glutamate | intracellular | 2.6.1.1, 2.6.1.24, 2.6.1.42, 2.6.1.5, 2.6.1.57, 2.6.1.58, 2.6.1.60, 2.6.1.7, 2.6.1.9 | TREAZ_3236 or TREAZ_0465 or MetaCyc_GHPL_1873_MONOMER or MetaCyc_GHPL_2395_MONOMER or MetaCyc_GHPL_2547_MONOMER | -
MNXR14849_i: D-Phenylalanine:2-oxoglutarate aminotransferase | 2-oxoglutarate + D-phenylalanine zwitterion <=> keto-phenylpyruvate + D-glutamate | intracellular | 2.6.1.21 | TREAZ_0725 | -
MNXR7121_i: L-phenylalanine:NAD+ oxidoreductase (deaminating) | H2O + NAD(+) + L-phenylalanine <=> H(+) + NADH(2-) + NH4(+) + keto-phenylpyruvate | intracellular | 1.4.1.20, 1.4.1.9 | TREAZ_0465 or TREAZ_3236 | -
MNXR353_i: acetaldehyde:NAD+ oxidoreductase (CoA-acetylating) | H(+) + NADH(2-) + acetyl-CoA(4-) <=> CoA + acetaldehyde + NAD(+) | intracellular | 1.2.1.10 | TREAZ_2006 or MetaCyc_GHPL_334_MONOMER | -
MNXR15084_i: Phenylethylalcohol:NAD+ oxidoreductase | H(+) + NADH(2-) + phenylacetaldehyde <=> 2-phenylethanol + NAD(+) | intracellular | 1.1.1.1, 1.1.1.90 | MetaCyc_GHPL_2562_MONOMER or MetaCyc_GHPL_334_MONOMER | -
MNXR10200_i: L-Phenylalanine:oxygen oxidoreductase (deaminating) | H2O + dioxygen + L-phenylalanine <=> NH4(+) + keto-phenylpyruvate + hydrogen peroxide | intracellular | 1.4.3.2 | TREAZ_0465 or TREAZ_3236 | -
MNXR8072_i: L-phenylalanine:pyruvate aminotransferase | pyruvate + L-phenylalanine <=> keto-phenylpyruvate + L-alanine zwitterion | intracellular | 2.6.1.58 | TREAZ_0465 or TREAZ_3236 | -